Path2Models BMID000000142279: Isoquinoline alkaloid biosynthesis
Organism: Taylorella equigenitalis 14/56
2 reactions and 1 gene.
The model assigns no subsystems; reactions are grouped by the KEGG pathway of their KEGG reaction, so a group may be only a fragment of its pathway. Arrows are two-way because the pipeline did not curate directions.

1. L-tyrosine:2-oxoglutarate aminotransferase (MNXR32524_i), EC 2.6.1.1, 2.6.1.5, 2.6.1.57, 2.6.1.9
   2-oxoglutarate + L-tyrosine zwitterion <=> 3-(4-hydroxyphenyl)pyruvate + L-glutamate  (intracellular)
   Genes: KUK_0695
   KEGG R00734

2. L-Tyrosine:oxygen oxidoreductase (deaminating) (MNXR14134_i), EC 1.4.3.2
   H(+) + H2O + dioxygen + L-tyrosine zwitterion <=> H(+) + NH4(+) + 3-(4-hydroxyphenyl)pyruvate + hydrogen peroxide  (intracellular)
   Genes: KUK_0695
   KEGG R00729